Starch and sucrose metabolism in Methanococcus voltae (strain ATCC BAA-1334 / A3)
Subsystem of Path2Models BMID000000141173, a genome-scale metabolic model of Methanococcus voltae (strain ATCC BAA-1334 / A3). It holds 8 reactions and 11 genes.
The model assigns no subsystems; reactions are grouped by the KEGG pathway of their KEGG reaction, so a group may be only a fragment of its pathway. Arrows are two-way because the pipeline did not curate directions.

1. alpha-D-Glucose 6-phosphate ketol-isomerase (MNXR35757_i), EC 5.3.1.9
   beta-D-fructofuranose 6-phosphate(2-) <=> alpha-D-glucose 6-phosphate(2-)  (intracellular)
   Genes: Mvol_0051 or Mvol_0111

2. ATP:alpha-D-glucose 6-phosphotransferase (MNXR14890_i), EC 2.7.1.1, 2.7.1.2
   H(+) + alpha-D-glucose 6-phosphate(2-) + ADP <=> ATP + alpha-D-glucose  (intracellular)
   Genes: Mvol_0050 or Mvol_0110

3. alpha-D-Glucose 6-phosphate phosphohydrolase (MNXR14892_i), EC 3.1.3.9
   H2O + alpha-D-glucose 6-phosphate(2-) <=> phosphate + alpha-D-glucose  (intracellular)
   Genes: Mvol_0050 or Mvol_0110

4. alpha-D-Glucose 1-phosphate 1,6-phosphomutase (MNXR34277_i), EC 5.4.2.10, 5.4.2.2, 5.4.2.5, 5.4.2.6, 5.4.2.8
   alpha-D-glucose 6-phosphate(2-) <=> alpha-D-glucose 1-phosphate(2-)  (intracellular)
   Genes: MetaCyc_GHV9_652_MONOMER

5. UTP:alpha-D-glucose-1-phosphate uridylyltransferase (MNXR37123_i), EC 2.7.7.9
   H(+) + diphosphate(3-) + UDP-D-glucose(2-) <=> H(+) + UTP (3-) + alpha-D-glucose 1-phosphate(2-)  (intracellular)
   Genes: Mvol_0890 or MetaCyc_GHV9_903_MONOMER

6. 1,4-alpha-D-Glucan:orthophosphate alpha-D-glucosyltransferase (MNXR59323_i), EC 2.4.1.1
   linear maltodextrin + alpha-D-glucose 1-phosphate(2-) <=> starch + phosphate  (intracellular)
   Genes: Mvol_0263

7. 1,4-alpha-D-Glucan glucanohydrolase (MNXR14946_i), EC 3.2.1.1
   starch <=> starch + H2O  (intracellular)
   Genes: Mvol_0053 or Mvol_0113

8. 1,4-(1,3;1,4)-beta-D-Glucan 4-glucanohydrolase (MNXR35779_i), EC 3.2.1.4, 3.2.1.91
   H2O + Cellulose <=> cellobiose + Cellulose  (intracellular)
   Genes: Mvol_0390